One subsystem of CS_La_W_Cu_mxalafor_bd_faeii_unbd (mkulyashov/20ZR_CS_GSM_model_mSystems), a genome-scale metabolic model of an organism or community that the file does not name: 12 reactions and 15 genes.
The model file names no subsystems; reactions are grouped by the subsystem or pathway that their identifiers have in BiGG, VMH, KEGG or MetaCyc, so a group may be only a fragment of its pathway.

1. pyrophosphate-fructose 6-phosphate 1-phosphotransferase, EC 2.7.1.90
   diphosphate + D-fructose 6-phosphate => H+ + phosphate + fructose-1,6-bisphosphate  (cytosol)
   Genes: MEALZ_3302

2. fructose-bisphosphate aldolase, EC 4.1.2.13
   fructose-1,6-bisphosphate => D-glyceraldehyde 3-phosphate + dihydroxyacetone phosphate  (cytosol)
   Genes: MEALZ_3947 or MEALZ_3793

3. triosephosphate isomerase, EC 5.3.1.1
   dihydroxyacetone phosphate => D-glyceraldehyde 3-phosphate  (cytosol)
   Genes: MEALZ_1811

4. glyceraldehyde-3-phosphate dehydrogenase, EC 1.2.1.12, 1.2.1.59
   phosphate + NAD+ + D-glyceraldehyde 3-phosphate => H+ + NADH + 1,3-bisphospho-D-glycerate  (cytosol)
   Genes: MEALZ_3079 or MEALZ_0446

5. phosphoglycerate kinase, EC 2.7.2.3
   ADP + 1,3-bisphospho-D-glycerate => ATP + 3-phospho-D-glycerate  (cytosol)
   Genes: MEALZ_3549

6. phosphoglycerate mutase, EC 5.4.2.1, 5.4.2.11, 5.4.2.12
   3-phospho-D-glycerate => 2-phospho-D-glycerate  (cytosol)
   Genes: MEALZ_1633

7. enolase, EC 4.2.1.11
   2-phospho-D-glycerate => H2O + phosphoenolpyruvate  (cytosol)
   Genes: MEALZ_1462

8. pyruvate kinase, EC 2.7.1.40
   2 H+ + ADP + phosphoenolpyruvate => ATP + pyruvate-A  (cytosol)
   Genes: MEALZ_1860 or MEALZ_3080

9. glucose-6-phosphate isomerase, EC 5.3.1.9
   D-fructose 6-phosphate => D-glucose 6-phosphate  (cytosol)
   Genes: MEALZ_0104

10. glucose-6-phosphate 1-epimerase, EC 5.1.3.15, 5.3.1.9
   D-glucose 6-phosphate => alpha-D-glucose 6-phosphate  (cytosol)

11. pyruvate dehydrogenase, EC 1.2.1, 1.2.1.51, 1.2.4.1
   NAD+ + CoA + pyruvate => NADH + acetyl-CoA + CO2  (cytosol)
   Genes: MEALZ_1358 and MEALZ_1359

12. glucose-1-phosphate adenylyltransferase, EC 2.7.7.27
   H+ + ATP + alpha-D-glucose 1-phosphate => diphosphate + ADP-alpha-D-glucose  (cytosol)
   Genes: MEALZ_3506

Genes: MEALZ_3302, MEALZ_3947, MEALZ_3793, MEALZ_1811, MEALZ_3079, MEALZ_0446, MEALZ_3549, MEALZ_1633, MEALZ_1462, MEALZ_1860, MEALZ_3080, MEALZ_0104, MEALZ_1358, MEALZ_1359, MEALZ_3506

Subsystem: Glycolysis / Gluconeogenesis